AGORA2 Shigella dysenteriae 155 74: Fatty acid synthesis
Organism: Shigella dysenteriae 155 74
119 reactions and 8 genes.

reaction | equation | compartment | EC | gene rule | PMID
EAR100x: enoyl-[acyl-carrier-protein] reductase (NADH) (n-C10:0) | proton + Nicotinamide adenine dinucleotide - reduced + trans-Dec-2-enoyl-[acyl-carrier protein] → Decanoyl-ACP (n-C10:0ACP) + Nicotinamide adenine dinucleotide | cytosol | 1.3.1.9 | SD15574_RS19990 | -
3OAS120: 3-oxoacyl-[acyl-carrier-protein] synthase (n-C12:0) | Decanoyl-ACP (n-C10:0ACP) + proton + Malonyl-[acyl-carrier protein] → 3-Oxododecanoyl-[acyl-carrier protein] + acyl carrier protein + Carbon dioxide | cytosol | 2.3.1.41 | (SD15574_RS13795 and SD15574_RS13815) or SD15574_RS11160 | -
3OAR120: 3-oxoacyl-[acyl-carrier-protein] reductase (n-C12:0) | 3-Oxododecanoyl-[acyl-carrier protein] + proton + Nicotinamide adenine dinucleotide phosphate - reduced ⇌ (R)-3-Hydroxydodecanoyl-[acyl-carrier protein] + Nicotinamide adenine dinucleotide phosphate | cytosol | 1.1.1.100 | SD15574_RS13805 | -
FAS140ACPrev: Fatty-acyl-ACP synthase (n-C14:0ACP), reversed | acyl carrier protein + Carbon dioxide + Water + Myristoyl-ACP (n-C14:0ACP) + 2 Nicotinamide adenine dinucleotide phosphate → Dodecanoyl-ACP (n-C12:0ACP) + 3 proton + Malonyl-[acyl-carrier protein] + 2 Nicotinamide adenine dinucleotide phosphate - reduced | cytosol | - | - | -
3OAS140: 3-oxoacyl-[acyl-carrier-protein] synthase (n-C14:0) | Dodecanoyl-ACP (n-C12:0ACP) + proton + Malonyl-[acyl-carrier protein] → 3-Oxotetradecanoyl-[acyl-carrier protein] + acyl carrier protein + Carbon dioxide | cytosol | 2.3.1.41 | (SD15574_RS13795 and SD15574_RS13815) or SD15574_RS11160 | -
3OAR140: 3-oxoacyl-[acyl-carrier-protein] reductase (n-C14:0) | 3-Oxotetradecanoyl-[acyl-carrier protein] + proton + Nicotinamide adenine dinucleotide phosphate - reduced ⇌ (R)-3-Hydroxytetradecanoyl-[acyl-carrier protein] + Nicotinamide adenine dinucleotide phosphate | cytosol | 1.1.1.100 | SD15574_RS13805 | -
3OAS100: 3-oxoacyl-[acyl-carrier-protein] synthase (n-C10:0) | proton + Malonyl-[acyl-carrier protein] + Octanoyl-ACP (n-C8:0ACP) → 3-Oxodecanoyl-[acyl-carrier protein] + acyl carrier protein + Carbon dioxide | cytosol | 2.3.1.41 | (SD15574_RS13795 and SD15574_RS13815) or SD15574_RS11160 | -
3OAR100: 3-oxoacyl-[acyl-carrier-protein] reductase (n-C10:0) | 3-Oxodecanoyl-[acyl-carrier protein] + proton + Nicotinamide adenine dinucleotide phosphate - reduced ⇌ (R)-3-Hydroxydecanoyl-[acyl-carrier protein] + Nicotinamide adenine dinucleotide phosphate | cytosol | 1.1.1.100 | SD15574_RS13805 | -
3OAS10M11: 10-methyl-undecanoyl-ACPmalonyl-[acyl-carrier-protein] C-acyltransferase (decarboxylating) | 10-methyl-undecanoyl-ACP + proton + Malonyl-[acyl-carrier protein] → 12-methyl-3-oxo-tridecanoyl-ACP + acyl carrier protein + Carbon dioxide | cytosol | 2.3.1.41 | SD15574_RS13795 and SD15574_RS13815 | -
3OAR12M13: 12-methyl-3-oxo-tridecanoyl-ACPNADP+ oxidoreductase | 12-methyl-3-oxo-tridecanoyl-ACP + proton + Nicotinamide adenine dinucleotide phosphate - reduced ⇌ 12-methyl-3-hydroxy-tridecanoyl-ACP + Nicotinamide adenine dinucleotide phosphate | cytosol | 1.1.1.100 | SD15574_RS13805 | -
3OAS10M12: 10-methyl-dodecanoyl-ACPmalonyl-[acyl-carrier-protein] C-acyltransferase (decarboxylating) | 10-methyl-dodecanoyl-ACP + proton + Malonyl-[acyl-carrier protein] → 12-methyl-3-oxo-tetra-decanoyl-ACP + acyl carrier protein + Carbon dioxide | cytosol | 2.3.1.41 | SD15574_RS13815 and SD15574_RS13795 | -
3OAR12M14: 12-methyl-3-oxo-tetra-decanoyl-ACPNADP+ oxidoreductase | 12-methyl-3-oxo-tetra-decanoyl-ACP + proton + Nicotinamide adenine dinucleotide phosphate - reduced ⇌ 12-methyl-3-hydroxy-tetra-decanoyl-ACP + Nicotinamide adenine dinucleotide phosphate | cytosol | 1.1.1.100 | SD15574_RS13805 | -
3HAD12M14: 12-methyl-3-hydroxy-tetra-decanoyl-ACP hydro-lyase | 12-methyl-3-hydroxy-tetra-decanoyl-ACP → 12-methyl-trans-tetra-dec-2-enoyl-ACP + Water | cytosol | 4.2.1.59 | - | -
EAR12M14x: 12-methyl-trans-tetra-dec-2-enoyl-ACPNAD+ oxidoreductase (A-specific) | 12-methyl-trans-tetra-dec-2-enoyl-ACP + proton + Nicotinamide adenine dinucleotide - reduced → 12-methyl-tetra-decanoyl-ACP + Nicotinamide adenine dinucleotide | cytosol | 1.3.1.9 | SD15574_RS19990 | -
3OAS12M14: 12-methyl-tetra-decanoyl-ACPmalonyl-[acyl-carrier-protein] C-acyltransferase (decarboxylating) | 12-methyl-tetra-decanoyl-ACP + proton + Malonyl-[acyl-carrier protein] → 14-methyl-3-oxo-hexa-decanoyl-ACP + acyl carrier protein + Carbon dioxide | cytosol | 2.3.1.41 | SD15574_RS13815 and SD15574_RS13795 | -
3OAR14M16: 14-methyl-3-oxo-hexa-decanoyl-ACPNADP+ oxidoreductase | 14-methyl-3-oxo-hexa-decanoyl-ACP + proton + Nicotinamide adenine dinucleotide phosphate - reduced ⇌ 14-methyl-3-hydroxy-hexa-decanoyl-ACP + Nicotinamide adenine dinucleotide phosphate | cytosol | 1.1.1.100 | SD15574_RS13805 | -
3HAD14M16: 14-methyl-3-hydroxy-hexa-decanoyl-ACP hydro-lyase | 14-methyl-3-hydroxy-hexa-decanoyl-ACP → 14-methyl-trans-hexa-dec-2-enoyl-ACP + Water | cytosol | 4.2.1.59 | - | -
EAR14M16x: 14-methyl-trans-hexa-dec-2-enoyl-ACPNAD+ oxidoreductase (A-specific) | 14-methyl-trans-hexa-dec-2-enoyl-ACP + proton + Nicotinamide adenine dinucleotide - reduced → 14-methyl-hexa-decanoyl-ACP + Nicotinamide adenine dinucleotide | cytosol | 1.3.1.9 | SD15574_RS19990 | -
3OAS11M12: 11-methyl-dodecanoyl-ACPmalonyl-[acyl-carrier-protein] C-acyltransferase (decarboxylating) | 11-methyl-dodecanoyl-ACP + proton + Malonyl-[acyl-carrier protein] → 13-methyl-3-oxo-tetra-decanoyl-ACP + acyl carrier protein + Carbon dioxide | cytosol | 2.3.1.41 | SD15574_RS13815 and SD15574_RS13795 | -
3OAR13M14: 13-methyl-3-oxo-tetra-decanoyl-ACPNADP+ oxidoreductase | 13-methyl-3-oxo-tetra-decanoyl-ACP + proton + Nicotinamide adenine dinucleotide phosphate - reduced ⇌ 13-methyl-3-hydroxy-tetra-decanoyl-ACP + Nicotinamide adenine dinucleotide phosphate | cytosol | 1.1.1.100 | SD15574_RS13805 | -
3HAD13M14: 13-methyl-3-hydroxy-tetra-decanoyl-ACP hydro-lyase | 13-methyl-3-hydroxy-tetra-decanoyl-ACP → 13-methyl-trans-tetra-dec-2-enoyl-ACP + Water | cytosol | 4.2.1.59 | - | -
EAR13M14x: 13-methyl-trans-tetra-dec-2-enoyl-ACPNAD+ oxidoreductase (A-specific) | 13-methyl-trans-tetra-dec-2-enoyl-ACP + proton + Nicotinamide adenine dinucleotide - reduced → 13-methyl-tetra-decanoyl-ACP + Nicotinamide adenine dinucleotide | cytosol | 1.3.1.9 | SD15574_RS19990 | -
3OAS13M14: 13-methyl-tetra-decanoyl-ACPmalonyl-[acyl-carrier-protein] C-acyltransferase (decarboxylating) | 13-methyl-tetra-decanoyl-ACP + proton + Malonyl-[acyl-carrier protein] → 15-methyl-3-oxo-hexa-decanoyl-ACP + acyl carrier protein + Carbon dioxide | cytosol | 2.3.1.41 | SD15574_RS13795 and SD15574_RS13815 | -
3OAR15M16: 15-methyl-3-oxo-hexa-decanoyl-ACPNADP+ oxidoreductase | 15-methyl-3-oxo-hexa-decanoyl-ACP + proton + Nicotinamide adenine dinucleotide phosphate - reduced ⇌ 15-methyl-3-hydroxy-hexa-decanoyl-ACP + Nicotinamide adenine dinucleotide phosphate | cytosol | 1.1.1.100 | SD15574_RS13805 | -
3HAD15M16: 15-methyl-3-hydroxy-hexa-decanoyl-ACP hydro-lyase | 15-methyl-3-hydroxy-hexa-decanoyl-ACP → 15-methyl-trans-hexa-dec-2-enoyl-ACP + Water | cytosol | 4.2.1.59 | - | -
EAR15M16x: 15-methyl-trans-hexa-dec-2-enoyl-ACPNAD+ oxidoreductase (A-specific) | 15-methyl-trans-hexa-dec-2-enoyl-ACP + proton + Nicotinamide adenine dinucleotide - reduced → 15-methyl-hexa-decanoyl-ACP + Nicotinamide adenine dinucleotide | cytosol | 1.3.1.9 | SD15574_RS19990 | -
3OAS12M13: 12-methyl-tridecanoyl-ACPmalonyl-[acyl-carrier-protein] C-acyltransferase (decarboxylating) | 12-methyl-tridecanoyl-ACP + proton + Malonyl-[acyl-carrier protein] → 14-methyl-3-oxo-pentadecanoyl-ACP + acyl carrier protein + Carbon dioxide | cytosol | 2.3.1.41 | SD15574_RS13795 and SD15574_RS13815 | -
3OAR14M15: 14-methyl-3-oxo-pentadecanoyl-ACPNADP+ oxidoreductase | 14-methyl-3-oxo-pentadecanoyl-ACP + proton + Nicotinamide adenine dinucleotide phosphate - reduced ⇌ 14-methyl-3-hydroxy-pentadecanoyl-ACP + Nicotinamide adenine dinucleotide phosphate | cytosol | 1.1.1.100 | SD15574_RS13805 | -
3OAS160: 3-oxoacyl-[acyl-carrier-protein] synthase (n-C16:0) | proton + Malonyl-[acyl-carrier protein] + Myristoyl-ACP (n-C14:0ACP) → 3-Oxohexadecanoyl-[acyl-carrier protein] + acyl carrier protein + Carbon dioxide | cytosol | 2.3.1.41 | (SD15574_RS13815 and SD15574_RS13795) or SD15574_RS11160 | -
3OAR160: 3-oxoacyl-[acyl-carrier-protein] reductase (n-C16:0) | 3-Oxohexadecanoyl-[acyl-carrier protein] + proton + Nicotinamide adenine dinucleotide phosphate - reduced ⇌ R-3-hydroxypalmitoyl-[acyl-carrier protein] + Nicotinamide adenine dinucleotide phosphate | cytosol | 1.1.1.100 | SD15574_RS13805 | -
3OAS180: 3-oxoacyl-[acyl-carrier-protein] synthase (n-C18:0) | proton + Malonyl-[acyl-carrier protein] + Palmitoyl-ACP (n-C16:0ACP) → 3-Oxooctadecanoyl-[acyl-carrier protein] + acyl carrier protein + Carbon dioxide | cytosol | 2.3.1.41 | SD15574_RS13795 and SD15574_RS13815 | -
3OAR180: 3-oxoacyl-[acyl-carrier-protein] reductase (n-C18:0) | 3-Oxooctadecanoyl-[acyl-carrier protein] + proton + Nicotinamide adenine dinucleotide phosphate - reduced ⇌ (R)-3-Hydroxyoctadecanoyl-[acyl-carrier protein] + Nicotinamide adenine dinucleotide phosphate | cytosol | 1.1.1.100 | SD15574_RS13805 | -
3OAS2M3: 2-methylpropionyl-ACPmalonyl-[acyl-carrier-protein] C-acyltransferase (decarboxylating) | 2-methylpropionyl-ACP,isobutyryl-ACP + proton + Malonyl-[acyl-carrier protein] → 4-methyl-3-oxo-pentanoyl-ACP + acyl carrier protein + Carbon dioxide | cytosol | 2.3.1.41 | SD15574_RS13795 and SD15574_RS13815 | -
3OAR4M5: 4-methyl-3-oxo-pentanoyl-ACPNADP+ oxidoreductase | 4-methyl-3-oxo-pentanoyl-ACP + proton + Nicotinamide adenine dinucleotide phosphate - reduced ⇌ 4-methyl-3-hydroxy-pentanoyl-ACP + Nicotinamide adenine dinucleotide phosphate | cytosol | 1.1.1.100 | SD15574_RS13805 | -
3OAS3M4: 3-methylbutanoyl-ACPmalonyl-[acyl-carrier-protein] C-acyltransferase (decarboxylating) | 3-methylbutanoyl-ACP,isovaleryl-ACP + proton + Malonyl-[acyl-carrier protein] → 5-methyl-3-oxo-hexanoyl-ACP + acyl carrier protein + Carbon dioxide | cytosol | 2.3.1.41 | SD15574_RS13815 and SD15574_RS13795 | -
3OAR5M6: 5-methyl-3-oxo-hexanoyl-ACPNADP+ oxidoreductase | 5-methyl-3-oxo-hexanoyl-ACP + proton + Nicotinamide adenine dinucleotide phosphate - reduced ⇌ 5-methyl-3-hydroxy-hexanoyl-ACP + Nicotinamide adenine dinucleotide phosphate | cytosol | 1.1.1.100 | SD15574_RS13805 | -
3HAD5M6: 5-methyl-3-hydroxy-hexanoyl-ACP hydro-lyase | 5-methyl-3-hydroxy-hexanoyl-ACP → 5-methyl-trans-hex-2-enoyl-ACP + Water | cytosol | 4.2.1.59 | - | -
EAR5M6x: 5-methyl-trans-hex-2-enoyl-ACPNAD+ oxidoreductase (A-specific) | 5-methyl-trans-hex-2-enoyl-ACP + proton + Nicotinamide adenine dinucleotide - reduced → 5-methyl-hexanoyl-ACP + Nicotinamide adenine dinucleotide | cytosol | 1.3.1.9 | SD15574_RS19990 | -
3OAS5M6: 5-methyl-hexanoyl-ACPmalonyl-[acyl-carrier-protein] C-acyltransferase (decarboxylating) | 5-methyl-hexanoyl-ACP + proton + Malonyl-[acyl-carrier protein] → 7-methyl-3-oxo-octanoyl-ACP + acyl carrier protein + Carbon dioxide | cytosol | 2.3.1.41 | SD15574_RS13795 and SD15574_RS13815 | -
3OAR7M8: 7-methyl-3-oxo-octanoyl-ACPNADP+ oxidoreductase | 7-methyl-3-oxo-octanoyl-ACP + proton + Nicotinamide adenine dinucleotide phosphate - reduced ⇌ 7-methyl-3-hydroxy-octanoyl-ACP + Nicotinamide adenine dinucleotide phosphate | cytosol | 1.1.1.100 | SD15574_RS13805 | -
3HAD7M8: 7-methyl-3-hydroxy-octanoyl-ACP hydro-lyase | 7-methyl-3-hydroxy-octanoyl-ACP → 7-methyl-trans-oct-2-enoyl-ACP + Water | cytosol | 4.2.1.59 | - | -
EAR7M8x: 7-methyl-trans-oct-2-enoyl-ACPNAD+ oxidoreductase (A-specific) | 7-methyl-trans-oct-2-enoyl-ACP + proton + Nicotinamide adenine dinucleotide - reduced → 7-methyl-octanoyl-ACP + Nicotinamide adenine dinucleotide | cytosol | 1.3.1.9 | SD15574_RS19990 | -
3OAS7M8: 7-methyl-octanoyl-ACPmalonyl-[acyl-carrier-protein] C-acyltransferase (decarboxylating) | 7-methyl-octanoyl-ACP + proton + Malonyl-[acyl-carrier protein] → 9-methyl-3-oxo-decanoyl-ACP + acyl carrier protein + Carbon dioxide | cytosol | 2.3.1.41 | SD15574_RS13795 and SD15574_RS13815 | -
3OAR9M10: 9-methyl-3-oxo-decanoyl-ACPNADP+ oxidoreductase | 9-methyl-3-oxo-decanoyl-ACP + proton + Nicotinamide adenine dinucleotide phosphate - reduced ⇌ 9-methyl-3-hydroxy-decanoyl-ACP + Nicotinamide adenine dinucleotide phosphate | cytosol | 1.1.1.100 | SD15574_RS13805 | -
3HAD9M10: 9-methyl-3-hydroxy-decanoyl-ACP hydro-lyase | 9-methyl-3-hydroxy-decanoyl-ACP → 9-methyl-trans-dec-2-enoyl-ACP + Water | cytosol | 4.2.1.59 | - | -
EAR9M10x: 9-methyl-trans-dec-2-enoyl-ACPNAD+ oxidoreductase (A-specific) | 9-methyl-trans-dec-2-enoyl-ACP + proton + Nicotinamide adenine dinucleotide - reduced → 9-methyl-decanoyl-ACP + Nicotinamide adenine dinucleotide | cytosol | 1.3.1.9 | SD15574_RS19990 | -
3OAS9M10: 9-methyl-decanoyl-ACPmalonyl-[acyl-carrier-protein] C-acyltransferase (decarboxylating) | 9-methyl-decanoyl-ACP + proton + Malonyl-[acyl-carrier protein] → 11-methyl-3-oxo-dodecanoyl-ACP + acyl carrier protein + Carbon dioxide | cytosol | 2.3.1.41 | SD15574_RS13795 and SD15574_RS13815 | -
3OAR11M12: 11-methyl-3-oxo-dodecanoyl-ACPNADP+ oxidoreductase | 11-methyl-3-oxo-dodecanoyl-ACP + proton + Nicotinamide adenine dinucleotide phosphate - reduced ⇌ 11-methyl-3-hydroxy-dodecanoyl-ACP + Nicotinamide adenine dinucleotide phosphate | cytosol | 1.1.1.100 | SD15574_RS13805 | -
3HAD11M12: 11-methyl-3-hydroxy-dodecanoyl-ACP hydro-lyase | 11-methyl-3-hydroxy-dodecanoyl-ACP → 11-methyl-trans-dodec-2-enoyl-ACP + Water | cytosol | 4.2.1.59 | - | -
EAR11M12x: 11-methyl-trans-dodec-2-enoyl-ACPNAD+ oxidoreductase (A-specific) | 11-methyl-trans-dodec-2-enoyl-ACP + proton + Nicotinamide adenine dinucleotide - reduced → 11-methyl-dodecanoyl-ACP + Nicotinamide adenine dinucleotide | cytosol | 1.3.1.9 | SD15574_RS19990 | -
3OAS4M3O6: 4-methyl-3-oxo-hexanoyl-ACPmalonyl-[acyl-carrier-protein] C-acyltransferase (decarboxylating) | 2-methylbutanoyl-ACP,2-methylbutyryl-ACP + proton + Malonyl-[acyl-carrier protein] → 4-methyl-3-oxo-hexanoyl-ACP + acyl carrier protein + Carbon dioxide | cytosol | 2.3.1.41 | SD15574_RS13815 and SD15574_RS13795 | -
3OAR4M6: 4-methyl-3-oxo-hexanoyl-ACPNADP+ oxidoreductase | 4-methyl-3-oxo-hexanoyl-ACP + proton + Nicotinamide adenine dinucleotide phosphate - reduced ⇌ 4-methyl-3-hydroxy-hexanoyl-ACP + Nicotinamide adenine dinucleotide phosphate | cytosol | 1.1.1.100 | SD15574_RS13805 | -
3HAD4M6: 4-methyl-3-hydroxy-hexanoyl-ACP hydro-lyase | 4-methyl-3-hydroxy-hexanoyl-ACP → 4-methyl-trans-hex-2-enoyl-ACP + Water | cytosol | 4.2.1.59 | - | -
EAR4M6x: 4-methyl-trans-hex-2-enoyl-ACPNAD+ oxidoreductase (A-specific) | 4-methyl-trans-hex-2-enoyl-ACP + proton + Nicotinamide adenine dinucleotide - reduced → 4-methyl-hexanoyl-ACP + Nicotinamide adenine dinucleotide | cytosol | 1.3.1.9 | SD15574_RS19990 | -
3OAS4M6: 4-methyl-hexanoyl-ACPmalonyl-[acyl-carrier-protein] C-acyltransferase (decarboxylating) | 4-methyl-hexanoyl-ACP + proton + Malonyl-[acyl-carrier protein] → 6-methyl-3-oxo-octanoyl-ACP + acyl carrier protein + Carbon dioxide | cytosol | 2.3.1.41 | SD15574_RS13795 and SD15574_RS13815 | -
3OAR6M8: 6-methyl-3-oxo-octanoyl-ACPNADP+ oxidoreductase | 6-methyl-3-oxo-octanoyl-ACP + proton + Nicotinamide adenine dinucleotide phosphate - reduced ⇌ 6-methyl-3-hydroxy-octanoyl-ACP + Nicotinamide adenine dinucleotide phosphate | cytosol | 1.1.1.100 | SD15574_RS13805 | -
3HAD6M8: 6-methyl-3-hydroxy-octanoyl-ACP hydro-lyase | 6-methyl-3-hydroxy-octanoyl-ACP → 6-methyl-trans-oct-2-enoyl-ACP + Water | cytosol | 4.2.1.59 | - | -
EAR6M8x: 6-methyl-trans-oct-2-enoyl-ACPNAD+ oxidoreductase (A-specific) | 6-methyl-trans-oct-2-enoyl-ACP + proton + Nicotinamide adenine dinucleotide - reduced → 6-methyl-octanoyl-ACP + Nicotinamide adenine dinucleotide | cytosol | 1.3.1.9 | SD15574_RS19990 | -
3OAS6M8: 6-methyl-octanoyl-ACPmalonyl-[acyl-carrier-protein] C-acyltransferase (decarboxylating) | 6-methyl-octanoyl-ACP + proton + Malonyl-[acyl-carrier protein] → 8-methyl-3-oxo-decanoyl-ACP + acyl carrier protein + Carbon dioxide | cytosol | 2.3.1.41 | SD15574_RS13815 and SD15574_RS13795 | -
3OAR8M10: 8-methyl-3-oxo-decanoyl-ACPNADP+ oxidoreductase | 8-methyl-3-oxo-decanoyl-ACP + proton + Nicotinamide adenine dinucleotide phosphate - reduced ⇌ 8-methyl-3-hydroxy-decanoyl-ACP + Nicotinamide adenine dinucleotide phosphate | cytosol | 1.1.1.100 | SD15574_RS13805 | -
3HAD8M10: 8-methyl-3-hydroxy-decanoyl-ACP hydro-lyase | 8-methyl-3-hydroxy-decanoyl-ACP → 8-methyl-trans-dec-2-enoyl-ACP + Water | cytosol | 4.2.1.59 | - | -
EAR8M10x: 8-methyl-trans-dec-2-enoyl-ACPNAD+ oxidoreductase (A-specific) | 8-methyl-trans-dec-2-enoyl-ACP + proton + Nicotinamide adenine dinucleotide - reduced → 8-methyl-decanoyl-ACP + Nicotinamide adenine dinucleotide | cytosol | 1.3.1.9 | SD15574_RS19990 | -
3OAS8M10: 8-methyl-decanoyl-ACPmalonyl-[acyl-carrier-protein] C-acyltransferase (decarboxylating) | 8-methyl-decanoyl-ACP + proton + Malonyl-[acyl-carrier protein] → 10-methyl-3-oxo-dodecanoyl-ACP + acyl carrier protein + Carbon dioxide | cytosol | 2.3.1.41 | SD15574_RS13795 and SD15574_RS13815 | -
3OAR10M12: 10-methyl-3-oxo-dodecanoyl-ACPNADP+ oxidoreductase | 10-methyl-3-oxo-dodecanoyl-ACP + proton + Nicotinamide adenine dinucleotide phosphate - reduced ⇌ 10-methyl-3-hydroxy-dodecanoyl-ACP + Nicotinamide adenine dinucleotide phosphate | cytosol | 1.1.1.100 | SD15574_RS13805 | -
3HAD10M12: 10-methyl-3-hydroxy-dodecanoyl-ACP hydro-lyase | 10-methyl-3-hydroxy-dodecanoyl-ACP → 10-methyl-trans-dodec-2-enoyl-ACP + Water | cytosol | 4.2.1.59 | - | -
EAR10M12x: 10-methyl-trans-dodec-2-enoyl-ACPNAD+ oxidoreductase (A-specific) | 10-methyl-trans-dodec-2-enoyl-ACP + proton + Nicotinamide adenine dinucleotide - reduced → 10-methyl-dodecanoyl-ACP + Nicotinamide adenine dinucleotide | cytosol | 1.3.1.9 | SD15574_RS19990 | -
3OAS4M5: 4-methyl-pentanoyl-ACPmalonyl-[acyl-carrier-protein] C-acyltransferase (decarboxylating) | 4-methyl-pentanoyl-ACP + proton + Malonyl-[acyl-carrier protein] → 6-methyl-3-oxo-heptanoyl-ACP + acyl carrier protein + Carbon dioxide | cytosol | 2.3.1.41 | SD15574_RS13815 and SD15574_RS13795 | -
3OAR6M7: 6-methyl-3-oxo-heptanoyl-ACPNADP+ oxidoreductase | 6-methyl-3-oxo-heptanoyl-ACP + proton + Nicotinamide adenine dinucleotide phosphate - reduced ⇌ 6-methyl-3-hydroxy-heptanoyl-ACP + Nicotinamide adenine dinucleotide phosphate | cytosol | 1.1.1.100 | SD15574_RS13805 | -
3OAS60: 3-oxoacyl-[acyl-carrier-protein] synthase (n-C6:0) | Butyryl-ACP (n-C4:0ACP) + proton + Malonyl-[acyl-carrier protein] → 3-Oxohexanoyl-[acyl-carrier protein] + acyl carrier protein + Carbon dioxide | cytosol | 2.3.1.41 | (SD15574_RS13795 and SD15574_RS13815) or SD15574_RS11160 | -
3OAR60: 3-oxoacyl-[acyl-carrier-protein] reductase (n-C6:0) | 3-Oxohexanoyl-[acyl-carrier protein] + proton + Nicotinamide adenine dinucleotide phosphate - reduced ⇌ (R)-3-Hydroxyhexanoyl-[acyl-carrier protein] + Nicotinamide adenine dinucleotide phosphate | cytosol | 1.1.1.100 | SD15574_RS13805 | -
3OAS6M7: 6-methyl-heptanoyl-ACPmalonyl-[acyl-carrier-protein] C-acyltransferase (decarboxylating) | 6-methyl-heptanoyl-ACP + proton + Malonyl-[acyl-carrier protein] → 8-methyl-3-oxo-nonanoyl-ACP + acyl carrier protein + Carbon dioxide | cytosol | 2.3.1.41 | SD15574_RS13795 and SD15574_RS13815 | -
3OAR8M9: 8-methyl-3-oxo-nonanoyl-ACPNADP+ oxidoreductase | 8-methyl-3-oxo-nonanoyl-ACP + proton + Nicotinamide adenine dinucleotide phosphate - reduced ⇌ 8-methyl-3-hydroxy-nonanoyl-ACP + Nicotinamide adenine dinucleotide phosphate | cytosol | 1.1.1.100 | SD15574_RS13805 | -
3OAS80: 3-oxoacyl-[acyl-carrier-protein] synthase (n-C8:0) | proton + Hexanoyl-ACP (n-C6:0ACP) + Malonyl-[acyl-carrier protein] → 3-Oxooctanoyl-[acyl-carrier protein] + acyl carrier protein + Carbon dioxide | cytosol | 2.3.1.41 | (SD15574_RS13795 and SD15574_RS13815) or SD15574_RS11160 | -
3OAR80: 3-oxoacyl-[acyl-carrier-protein] reductase (n-C8:0) | 3-Oxooctanoyl-[acyl-carrier protein] + proton + Nicotinamide adenine dinucleotide phosphate - reduced ⇌ (R)-3-Hydroxyoctanoyl-[acyl-carrier protein] + Nicotinamide adenine dinucleotide phosphate | cytosol | 1.1.1.100 | SD15574_RS13805 | -
3OAS8M9: 8-methyl-nonanoyl-ACPmalonyl-[acyl-carrier-protein] C-acyltransferase (decarboxylating) | 8-methyl-nonanoyl-ACP + proton + Malonyl-[acyl-carrier protein] → 10-methyl-3-oxo-undecanoyl-ACP + acyl carrier protein + Carbon dioxide | cytosol | 2.3.1.41 | SD15574_RS13815 and SD15574_RS13795 | -
3OAR10M11: 10-methyl-3-oxo-undecanoyl-ACPNADP+ oxidoreductase | 10-methyl-3-oxo-undecanoyl-ACP + proton + Nicotinamide adenine dinucleotide phosphate - reduced ⇌ 10-methyl-3-hydroxy-undecanoyl-ACP + Nicotinamide adenine dinucleotide phosphate | cytosol | 1.1.1.100 | SD15574_RS13805 | -
KAS14: beta-ketoacyl-ACP synthase | Acetyl-ACP + proton + Malonyl-[acyl-carrier protein] → acyl carrier protein + Acetoacetyl-ACP + Carbon dioxide | cytosol | 2.3.1.41 | (SD15574_RS13815 and SD15574_RS13795) or SD15574_RS11160 | -
3OAR40: 3-oxoacyl-[acyl-carrier-protein] reductase (n-C4:0) | Acetoacetyl-ACP + proton + Nicotinamide adenine dinucleotide phosphate - reduced ⇌ (3R)-3-Hydroxyacyl-[acyl-carrier protein] + Nicotinamide adenine dinucleotide phosphate | cytosol | 1.1.1.100 | SD15574_RS13805 | -
EAR10M11x: 10-methyl-trans-undec-2-enoyl-ACPNAD+ oxidoreductase (A-specific) | 10-methyl-trans-undec-2-enoyl-ACP + proton + Nicotinamide adenine dinucleotide - reduced → 10-methyl-undecanoyl-ACP + Nicotinamide adenine dinucleotide | cytosol | 1.3.1.9 | SD15574_RS19990 | -
EAR120x: enoyl-[acyl-carrier-protein] reductase (NADH) (n-C12:0) | proton + Nicotinamide adenine dinucleotide - reduced + trans-Dodec-2-enoyl-[acyl-carrier protein] → Dodecanoyl-ACP (n-C12:0ACP) + Nicotinamide adenine dinucleotide | cytosol | 1.3.1.9 | SD15574_RS19990 | -
EAR12M13x: 12-methyl-trans-tridec-2-enoyl-ACPNAD+ oxidoreductase (A-specific) | 12-methyl-trans-tridec-2-enoyl-ACP + proton + Nicotinamide adenine dinucleotide - reduced → 12-methyl-tridecanoyl-ACP + Nicotinamide adenine dinucleotide | cytosol | 1.3.1.9 | SD15574_RS19990 | -
EAR140x: enoyl-[acyl-carrier-protein] reductase (NADH) (n-C14:0) | proton + Nicotinamide adenine dinucleotide - reduced + trans-Tetradec-2-enoyl-[acyl-carrier protein] → Myristoyl-ACP (n-C14:0ACP) + Nicotinamide adenine dinucleotide | cytosol | 1.3.1.9 | SD15574_RS19990 | -
EAR14M15x: 14-methyl-trans-pentadec-2-enoyl-ACPNAD+ oxidoreductase (A-specific) | 14-methyl-trans-pentadec-2-enoyl-ACP + proton + Nicotinamide adenine dinucleotide - reduced → 14-methyl-pentadecanoyl-ACP + Nicotinamide adenine dinucleotide | cytosol | 1.3.1.9 | SD15574_RS19990 | -
EAR160x: enoyl-[acyl-carrier-protein] reductase (NADH) (n-C16:0) | proton + Nicotinamide adenine dinucleotide - reduced + trans-Hexadec-2-enoyl-[acyl-carrier protein] → Nicotinamide adenine dinucleotide + Palmitoyl-ACP (n-C16:0ACP) | cytosol | 1.3.1.9 | SD15574_RS19990 | -
EAR180x: enoyl-[acyl-carrier-protein] reductase (NADH) (n-C18:0) | proton + Nicotinamide adenine dinucleotide - reduced + trans-octadec-2-enoyl-[acyl-carrier protein] → Nicotinamide adenine dinucleotide + Octadecanoyl-ACP (n-C18:0ACP) | cytosol | 1.3.1.9 | SD15574_RS19990 | -
EAR40x: enoyl-[acyl-carrier-protein] reductase (NADH) (n-C4:0) | But-2-enoyl-[acyl-carrier protein] + proton + Nicotinamide adenine dinucleotide - reduced → Butyryl-ACP (n-C4:0ACP) + Nicotinamide adenine dinucleotide | cytosol | 1.3.1.9 | SD15574_RS19990 | -
EAR4M5x: 4-methyl-trans-pent-2-enoyl-ACPNAD+ oxidoreductase (A-specific) | 4-methyl-trans-pent-2-enoyl-ACP + proton + Nicotinamide adenine dinucleotide - reduced → 4-methyl-pentanoyl-ACP + Nicotinamide adenine dinucleotide | cytosol | 1.3.1.9 | SD15574_RS19990 | -
EAR60x: enoyl-[acyl-carrier-protein] reductase (NADH) (n-C6:0) | proton + Nicotinamide adenine dinucleotide - reduced + trans-Hex-2-enoyl-[acyl-carrier protein] → Hexanoyl-ACP (n-C6:0ACP) + Nicotinamide adenine dinucleotide | cytosol | 1.3.1.9 | SD15574_RS19990 | -
EAR6M7x: 6-methyl-trans-hept-2-enoyl-ACPNAD+ oxidoreductase (A-specific) | 6-methyl-trans-hept-2-enoyl-ACP + proton + Nicotinamide adenine dinucleotide - reduced → 6-methyl-heptanoyl-ACP + Nicotinamide adenine dinucleotide | cytosol | 1.3.1.9 | SD15574_RS19990 | -
EAR80x: enoyl-[acyl-carrier-protein] reductase (NADH) (n-C8:0) | proton + Nicotinamide adenine dinucleotide - reduced + trans-Oct-2-enoyl-[acyl-carrier protein] → Nicotinamide adenine dinucleotide + Octanoyl-ACP (n-C8:0ACP) | cytosol | 1.3.1.9 | SD15574_RS19990 | -
EAR8M9x: 8-methyl-trans-non-2-enoyl-ACPNAD+ oxidoreductase (A-specific) | 8-methyl-trans-non-2-enoyl-ACP + proton + Nicotinamide adenine dinucleotide - reduced → 8-methyl-nonanoyl-ACP + Nicotinamide adenine dinucleotide | cytosol | 1.3.1.9 | SD15574_RS19990 | -
ECOAH12: 3-hydroxyacyl-CoA dehydratase (3-hydroxyisobutyryl-CoA) | 2-Methylprop-2-enoyl-CoA + Water → (S)-3-Hydroxyisobutyryl-CoA | cytosol | 4.2.1.17 | SD15574_RS03540 or SD15574_RS11085 | -
ECOAH9: 2-Methylprop-2-enoyl-CoA (2-Methylbut-2-enoyl-CoA) | 2-methylcrotonoyl-CoA(4-) + Water ⇌ (2S,3S)-3-hydroxy-2-methylbutanoyl-CoA(4-) | cytosol | 4.2.1.17 | SD15574_RS11085 or SD15574_RS03540 | -
HACD9: 3-hydroxyacyl-CoA dehydrogenase (2-Methylacetoacetyl-CoA) | (2S,3S)-3-hydroxy-2-methylbutanoyl-CoA(4-) + Nicotinamide adenine dinucleotide ⇌ 2-methylacetoacetyl-CoA(4-) + proton + Nicotinamide adenine dinucleotide - reduced | cytosol | 1.1.1.35 | unknown gene and (SD15574_RS11085 or SD15574_RS03540) | -
FACOAL140i: Fatty-Acid- Coenzyme A Ligase (Tetradecanoate) | ATP + Coenzyme A + tetradecanoate (n-C14:0) → AMP + Diphosphate + Tetradecanoyl-CoA (n-C14:0CoA) | cytosol | 6.2.1.3 | SD15574_RS14385 | -
FACOAL160i: C160 Fatty Acid Activation | ATP + Coenzyme A + Hexadecanoate (n-C16:0) → AMP + Palmitoyl-CoA (n-C16:0CoA) + Diphosphate | cytosol | 6.2.1.3 | SD15574_RS14385 | -
FACOAL161: Fatty-Acid- Coenzyme A Ligase (Hexadecenoate) | ATP + Coenzyme A + Hexadecenoate (n-C16:1) ⇌ AMP + Hexadecenoyl-CoA (n-C16:1CoA) + Diphosphate | cytosol | - | SD15574_RS14385 | -
FACOAL180i: C180 Fatty Acid Activation | ATP + Coenzyme A + octadecanoate (n-C18:0) → AMP + Diphosphate + Stearoyl-CoA (n-C18:0CoA) | cytosol | 6.2.1.3 | SD15574_RS14385 | -
FACOAL181i: C181 Fatty Acid Activation | ATP + Coenzyme A + octadecenoate (n-C18:1) → AMP + Octadecenoyl-CoA (n-C18:1CoA) + Diphosphate | cytosol | 6.2.1.3 | SD15574_RS14385 | -
FACOALAI15: fatty-acid--CoA ligase (ANTEISO15) | ATP + Coenzyme A + Fatty acid (Anteiso-C15:0) ⇌ fa4coa,Anteiso-C15:0 CoA Anteisopentadecanoyl-CoA + AMP + Diphosphate | cytosol | 6.2.1.3 | SD15574_RS14385 | -
FACOALAI17: fatty-acid--CoA ligase (ANTEISO17) | ATP + Coenzyme A + Fatty acid (Anteiso-C17:0) ⇌ fa12coa,Anteiso-C17:0 CoA Anteisoheptadecanoyl-CoA + AMP + Diphosphate | cytosol | 6.2.1.3 | SD15574_RS14385 | -
FACOALI14: fatty-acid--CoA ligase (ISO14) | ATP + Coenzyme A + Fatty acid (Iso-C14:0) ⇌ AMP + fa1coa,Iso-C14:0 CoA Isotetradecanoyl-CoA + Diphosphate | cytosol | 6.2.1.3 | SD15574_RS14385 | -
FACOALI15: fatty-acid--CoA ligase (ISO15) | ATP + Coenzyme A + Fatty acid (Iso-C15:0) ⇌ AMP + fa3coa,Iso-C15:0 CoA Isopentadecanoyl-CoA + Diphosphate | cytosol | 6.2.1.3 | SD15574_RS14385 | -
FACOALI16: fatty-acid--CoA ligase (ISO16) | ATP + Coenzyme A + Fatty acid (iso-C16:0) ⇌ AMP + fa6coa,Iso-C16:0 CoA Isohexadecanoyl-CoA + Diphosphate | cytosol | 6.2.1.3 | SD15574_RS14385 | -
FACOALI17: fatty-acid--CoA ligase (ISO17) | ATP + Coenzyme A + Fatty acid (Iso-C17:0) ⇌ AMP + fa11coa, Iso-C17:0 CoA Isoheptadecanoyl-CoA + Diphosphate | cytosol | 6.2.1.3 | SD15574_RS14385 | -
HACD1: 3-hydroxyacyl-CoA dehydrogenase (acetoacetyl-CoA) | Acetoacetyl-CoA + proton + Nicotinamide adenine dinucleotide - reduced ⇌ (S)-3-hydroxybutanoyl-CoA(4-) + Nicotinamide adenine dinucleotide | cytosol | 1.1.1.35 | unknown gene and (SD15574_RS11085 or SD15574_RS03540) | -
ECOAH1: 3-hydroxyacyl-CoA dehydratase (3-hydroxybutanoyl-CoA) | (S)-3-hydroxybutanoyl-CoA(4-) ⇌ crotonoyl-CoA(4-) + Water | cytosol | 4.2.1.17 | SD15574_RS11085 or SD15574_RS03540 | -
HACD2: 3-hydroxyacyl-CoA dehydrogenase (3-oxohexanoyl-CoA) | 3-Oxohexanoyl-CoA + proton + Nicotinamide adenine dinucleotide - reduced ⇌ (S)-3-Hydroxyhexanoyl-CoA + Nicotinamide adenine dinucleotide | cytosol | 1.1.1.35 | unknown gene and (SD15574_RS11085 or SD15574_RS03540) | -
HACD3: 3-hydroxyacyl-CoA dehydrogenase (3-oxooctanoyl-CoA) | 3-Oxooctanoyl-CoA + proton + Nicotinamide adenine dinucleotide - reduced ⇌ (S)-3-Hydroxyoctanoyl-CoA + Nicotinamide adenine dinucleotide | cytosol | 1.1.1.35 | (SD15574_RS03540 or SD15574_RS11085) and unknown gene | -
ECOAH3: 3-hydroxyacyl-CoA dehydratase (3-hydroxyoctanoyl-CoA) | (S)-3-Hydroxyoctanoyl-CoA ⇌ Water + trans-Oct-2-enoyl-CoA | cytosol | 4.2.1.17 | SD15574_RS03540 or SD15574_RS11085 | -
HACD4: 3-hydroxyacyl-CoA dehydrogenase (3-oxodecanoyl-CoA) | 3-Oxodecanoyl-CoA + proton + Nicotinamide adenine dinucleotide - reduced ⇌ (S)-3-Hydroxydecanoyl-CoA + Nicotinamide adenine dinucleotide | cytosol | 1.1.1.35 | unknown gene and (SD15574_RS03540 or SD15574_RS11085) | -
ECOAH4: 3-hydroxyacyl-CoA dehydratase (3-hydroxydecanoyl-CoA) | (S)-3-Hydroxydecanoyl-CoA ⇌ trans-Dec-2-enoyl-CoA + Water | cytosol | 4.2.1.17 | SD15574_RS03540 or SD15574_RS11085 | -
HACD5: 3-hydroxyacyl-CoA dehydrogenase (3-oxododecanoyl-CoA) | 3-Oxododecanoyl-CoA + proton + Nicotinamide adenine dinucleotide - reduced ⇌ (S)-3-Hydroxydodecanoyl-CoA + Nicotinamide adenine dinucleotide | cytosol | 1.1.1.35 | unknown gene and (SD15574_RS03540 or SD15574_RS11085) | -
ECOAH5: 3-hydroxyacyl-CoA dehydratase (3-hydroxydodecanoyl-CoA) | (S)-3-Hydroxydodecanoyl-CoA ⇌ trans-Dodec-2-enoyl-CoA + Water | cytosol | 4.2.1.17 | SD15574_RS03540 or SD15574_RS11085 | -
HACD6: 3-hydroxyacyl-CoA dehydrogenase (3-oxotetradecanoyl-CoA) | 3-Oxotetradecanoyl-CoA + proton + Nicotinamide adenine dinucleotide - reduced ⇌ (S)-3-Hydroxytetradecanoyl-CoA + Nicotinamide adenine dinucleotide | cytosol | 1.1.1.35 | (SD15574_RS11085 or SD15574_RS03540) and unknown gene | -
ECOAH6: 3-hydroxyacyl-CoA dehydratase (3-hydroxytetradecanoyl-CoA) | (S)-3-Hydroxytetradecanoyl-CoA ⇌ Water + trans-Tetradec-2-enoyl-CoA | cytosol | 4.2.1.17 | SD15574_RS03540 or SD15574_RS11085 | -
HACD7: 3-hydroxyacyl-CoA dehydrogenase (3-oxohexadecanoyl-CoA) | 3-oxopalmitoyl-CoA(4-) + proton + Nicotinamide adenine dinucleotide - reduced ⇌ (S)-3-Hydroxyhexadecanoyl-CoA + Nicotinamide adenine dinucleotide | cytosol | 1.1.1.35 | unknown gene and (SD15574_RS11085 or SD15574_RS03540) | -
ECOAH7: 3-hydroxyacyl-CoA dehydratase (3-hydroxyhexadecanoyl-CoA) | (S)-3-Hydroxyhexadecanoyl-CoA ⇌ Water + trans-Hexadec-2-enoyl-CoA | cytosol | 4.2.1.17 | SD15574_RS11085 or SD15574_RS03540 | -
HADPCOADH3: 3-hydroxyadipyl-CoA dehydrogenase (NADH) | (3S)-3-Hydroxyadipyl-CoA + Nicotinamide adenine dinucleotide → proton + Nicotinamide adenine dinucleotide - reduced + 3-Oxoadipyl-CoA | cytosol | 1.1.1.35 | unknown gene and (SD15574_RS03540 or SD15574_RS11085) | -